Bacterial secretion system - Lysinibacillus sp. CD3-6
KEGG pathway lyc03070
Organism: Lysinibacillus sp. CD3-6 (Prokaryotes > Bacteria > Bacilli > Lysinibacillus)
The steps and any description are KEGG's general ones. This genome's genes are matched to them by orthology.
Class: Environmental Information Processing > Membrane transport

Genes
  secDF (FH508_0016695): protein translocase subunit SecDF [K12257]
  secE (FH508_0023100): preprotein translocase subunit SecE [K03073]
  secG (FH508_0019845): preprotein translocase subunit SecG [K03075]
  secY (FH508_0022900): preprotein translocase subunit SecY [K03076]
  yajC (FH508_0016715): preprotein translocase subunit YajC [K03210]
  yidC (FH508_0021790): membrane protein insertase YidC [K03217]
  yidC (FH508_0023950): membrane protein insertase YidC [K03217]
  secA2 (FH508_0003135): accessory Sec system translocase SecA2 [K03070; EC 7.4.2.8]
  secA (FH508_0003330): preprotein translocase subunit SecA [K03070; EC 7.4.2.8]
  ftsY (FH508_0005340): signal recognition particle-docking protein FtsY [K03110]
  ffh (FH508_0005350): signal recognition particle protein [K03106; EC 3.6.5.4]
  tatA (FH508_0000925): twin-arginine translocase TatA/TatE family subunit [K03116]
  FH508_0021555: twin-arginine translocase TatA/TatE family subunit [K03116]
  tatC (FH508_0000920): twin-arginine translocase subunit TatC [K03118]
  tatC (FH508_0021550): twin-arginine translocase subunit TatC [K03118]
